Pathway: Fatty acid metabolism - Desulfosarcina alkanivorans
KEGG pathway dalk01212
Organism: Desulfosarcina alkanivorans (Prokaryotes > Bacteria > Thermodesulfobacteriota > Desulfosarcina)
Genes are placed on KEGG's reference pathway by orthology. The organism may not use every step.
Only part of this genome's gene assignments is listed here.
Class: Pathway map

[Fatty acid biosynthesis, elongation (module M00083, complete in this genome)]
(1) Acetyl-[acyl-carrier protein] + Malonyl-[acyl-carrier protein] => Acetoacetyl-[acp]. Acetyl-[acyl-carrier protein] + Malonyl-[acyl-carrier protein] <=> Acetoacetyl-[acp] + CO2 + Acyl-carrier protein (R04355, EC 2.3.1.179). Catalysed by 3-oxoacyl-[acyl-carrier-protein] synthase II: fabF-2 (DSCA_30410).
(2) Acetoacetyl-[acp] => (3R)-3-Hydroxybutanoyl-[acyl-carrier protein]. (3R)-3-Hydroxybutanoyl-[acyl-carrier protein] + NADP+ <=> Acetoacetyl-[acp] + NADPH + H+ (R04533, EC 1.1.1.100). Catalysed by 3-oxoacyl-[acyl-carrier protein] reductase: DSCA_04410, fabG_1 (DSCA_13370), yxbG (DSCA_20920), DSCA_30390, fabG_2 (DSCA_37230), DSCA_37810, DSCA_40580, DSCA_45910, fabG_3 (DSCA_54180), fabG_4 (DSCA_54260).
(3) (3R)-3-Hydroxybutanoyl-[acyl-carrier protein] => But-2-enoyl-[acyl-carrier protein]. (3R)-3-Hydroxybutanoyl-[acyl-carrier protein] <=> But-2-enoyl-[acyl-carrier protein] + H2O (R04428, EC 4.2.1.59). Catalysed by 3-hydroxyacyl-[acyl-carrier-protein] dehydratase: fabZ (DSCA_04110).
(4) But-2-enoyl-[acyl-carrier protein] => Butyryl-[acp]. Butyryl-[acp] + NAD+ <=> But-2-enoyl-[acyl-carrier protein] + NADH + H+ (R04429, EC 1.3.1.9). Catalysed by enoyl-[acyl-carrier protein] reductase II: DSCA_00210.
(5) Butyryl-[acp] + Malonyl-[acyl-carrier protein] => 3-Oxohexanoyl-[acp]. Butyryl-[acp] + Malonyl-[acyl-carrier protein] <=> 3-Oxohexanoyl-[acp] + CO2 + Acyl-carrier protein (R04952, EC 2.3.1.179). Catalysed by 3-oxoacyl-[acyl-carrier-protein] synthase II: fabF-2.
(6) 3-Oxohexanoyl-[acp] => (3R)-3-Hydroxyhexanoyl-[acyl-carrier protein]. (3R)-3-Hydroxyhexanoyl-[acyl-carrier protein] + NADP+ <=> 3-Oxohexanoyl-[acp] + NADPH + H+ (R04953, EC 1.1.1.100). Catalysed by 3-oxoacyl-[acyl-carrier protein] reductase: DSCA_04410, fabG_1, yxbG, DSCA_30390, fabG_2, DSCA_37810, DSCA_40580, DSCA_45910, fabG_3, fabG_4.
(7) (3R)-3-Hydroxyhexanoyl-[acyl-carrier protein] => trans-Hex-2-enoyl-[acp]. (3R)-3-Hydroxyhexanoyl-[acyl-carrier protein] <=> trans-Hex-2-enoyl-[acp] + H2O (R04954, EC 4.2.1.59). Catalysed by 3-hydroxyacyl-[acyl-carrier-protein] dehydratase: fabZ.
(8) trans-Hex-2-enoyl-[acp] => Hexanoyl-[acp]. Hexanoyl-[acp] + NAD+ <=> trans-Hex-2-enoyl-[acp] + NADH + H+ (R04955, EC 1.3.1.9). Catalysed by enoyl-[acyl-carrier protein] reductase II: DSCA_00210.
(9) Hexanoyl-[acp] + Malonyl-[acyl-carrier protein] => 3-Oxooctanoyl-[acp]. Hexanoyl-[acp] + Malonyl-[acyl-carrier protein] <=> 3-Oxooctanoyl-[acp] + CO2 + Acyl-carrier protein (R04957, EC 2.3.1.179). Catalysed by 3-oxoacyl-[acyl-carrier-protein] synthase II: fabF-2.
(10) 3-Oxooctanoyl-[acp] => (3R)-3-Hydroxyoctanoyl-[acyl-carrier protein]. (3R)-3-Hydroxyoctanoyl-[acyl-carrier protein] + NADP+ <=> 3-Oxooctanoyl-[acp] + NADPH + H+ (R04536, EC 1.1.1.100). Catalysed by 3-oxoacyl-[acyl-carrier protein] reductase: DSCA_04410, fabG_1, yxbG, DSCA_30390, fabG_2, DSCA_37810, DSCA_40580, DSCA_45910, fabG_3, fabG_4.
(11) (3R)-3-Hydroxyoctanoyl-[acyl-carrier protein] => trans-Oct-2-enoyl-[acp]. (3R)-3-Hydroxyoctanoyl-[acyl-carrier protein] <=> trans-Oct-2-enoyl-[acp] + H2O (R04537, EC 4.2.1.59). Catalysed by 3-hydroxyacyl-[acyl-carrier-protein] dehydratase: fabZ.
(12) trans-Oct-2-enoyl-[acp] => Octanoyl-[acp]. Octanoyl-[acp] + NAD+ <=> trans-Oct-2-enoyl-[acp] + NADH + H+ (R04958, EC 1.3.1.9). Catalysed by enoyl-[acyl-carrier protein] reductase II: DSCA_00210.
(13) Octanoyl-[acp] + Malonyl-[acyl-carrier protein] => 3-Oxodecanoyl-[acp]. Octanoyl-[acp] + Malonyl-[acyl-carrier protein] <=> 3-Oxodecanoyl-[acp] + CO2 + Acyl-carrier protein (R04960, EC 2.3.1.179). Catalysed by 3-oxoacyl-[acyl-carrier-protein] synthase II: fabF-2.
(14) 3-Oxodecanoyl-[acp] => (3R)-3-Hydroxydecanoyl-[acyl-carrier protein]. (3R)-3-Hydroxydecanoyl-[acyl-carrier protein] + NADP+ <=> 3-Oxodecanoyl-[acp] + NADPH (R04534, EC 1.1.1.100). Catalysed by 3-oxoacyl-[acyl-carrier protein] reductase: DSCA_04410, fabG_1, yxbG, DSCA_30390, fabG_2, DSCA_37810, DSCA_40580, DSCA_45910, fabG_3, fabG_4.
(15) (3R)-3-Hydroxydecanoyl-[acyl-carrier protein] => trans-Dec-2-enoyl-[acp]. (3R)-3-Hydroxydecanoyl-[acyl-carrier protein] <=> trans-Dec-2-enoyl-[acp] + H2O (R04535, EC 4.2.1.59). Catalysed by 3-hydroxyacyl-[acyl-carrier-protein] dehydratase: fabZ.
(16) trans-Dec-2-enoyl-[acp] => Decanoyl-[acp]. Decanoyl-[acp] + NAD+ <=> trans-Dec-2-enoyl-[acp] + NADH + H+ (R04961, EC 1.3.1.9). Catalysed by enoyl-[acyl-carrier protein] reductase II: DSCA_00210.
(17) Decanoyl-[acp] + Malonyl-[acyl-carrier protein] => 3-Oxododecanoyl-[acp]. Decanoyl-[acp] + Malonyl-[acyl-carrier protein] <=> 3-Oxododecanoyl-[acp] + CO2 + Acyl-carrier protein (R04963, EC 2.3.1.179). Catalysed by 3-oxoacyl-[acyl-carrier-protein] synthase II: fabF-2.
(18) 3-Oxododecanoyl-[acp] => (3R)-3-Hydroxydodecanoyl-[acyl-carrier protein]. (3R)-3-Hydroxydodecanoyl-[acyl-carrier protein] + NADP+ <=> 3-Oxododecanoyl-[acp] + NADPH + H+ (R04964, EC 1.1.1.100). Catalysed by 3-oxoacyl-[acyl-carrier protein] reductase: DSCA_04410, fabG_1, yxbG, DSCA_30390, fabG_2, DSCA_37810, DSCA_40580, DSCA_45910, fabG_3, fabG_4.
(19) (3R)-3-Hydroxydodecanoyl-[acyl-carrier protein] => trans-Dodec-2-enoyl-[acp]. (3R)-3-Hydroxydodecanoyl-[acyl-carrier protein] <=> trans-Dodec-2-enoyl-[acp] + H2O (R04965, EC 4.2.1.59). Catalysed by 3-hydroxyacyl-[acyl-carrier-protein] dehydratase: fabZ.
(20) trans-Dodec-2-enoyl-[acp] => Dodecanoyl-[acyl-carrier protein]. Dodecanoyl-[acyl-carrier protein] + NAD+ <=> trans-Dodec-2-enoyl-[acp] + NADH + H+ (R04724, EC 1.3.1.9). Catalysed by enoyl-[acyl-carrier protein] reductase II: DSCA_00210.
(21) Dodecanoyl-[acyl-carrier protein] + Malonyl-[acyl-carrier protein] => 3-Oxotetradecanoyl-[acp]. Dodecanoyl-[acyl-carrier protein] + Malonyl-[acyl-carrier protein] <=> 3-Oxotetradecanoyl-[acp] + CO2 + Acyl-carrier protein (R04726, EC 2.3.1.179). Catalysed by 3-oxoacyl-[acyl-carrier-protein] synthase II: fabF-2.
(22) 3-Oxotetradecanoyl-[acp] => (3R)-3-Hydroxytetradecanoyl-[acyl-carrier protein]. (3R)-3-Hydroxytetradecanoyl-[acyl-carrier protein] + NADP+ <=> 3-Oxotetradecanoyl-[acp] + NADPH + H+ (R04566, EC 1.1.1.100). Catalysed by 3-oxoacyl-[acyl-carrier protein] reductase: DSCA_04410, fabG_1, yxbG, DSCA_30390, fabG_2, DSCA_37810, DSCA_40580, DSCA_45910, fabG_3, fabG_4.
(23) (3R)-3-Hydroxytetradecanoyl-[acyl-carrier protein] => trans-Tetradec-2-enoyl-[acp]. (3R)-3-Hydroxytetradecanoyl-[acyl-carrier protein] <=> trans-Tetradec-2-enoyl-[acp] + H2O (R04568, EC 4.2.1.59). Catalysed by 3-hydroxyacyl-[acyl-carrier-protein] dehydratase: fabZ.
(24) trans-Tetradec-2-enoyl-[acp] => Tetradecanoyl-[acp]. Tetradecanoyl-[acp] + NAD+ <=> trans-Tetradec-2-enoyl-[acp] + NADH + H+ (R04966, EC 1.3.1.9). Catalysed by enoyl-[acyl-carrier protein] reductase II: DSCA_00210.
(25) Tetradecanoyl-[acp] + Malonyl-[acyl-carrier protein] => 3-Oxohexadecanoyl-[acp]. Tetradecanoyl-[acp] + Malonyl-[acyl-carrier protein] <=> 3-Oxohexadecanoyl-[acp] + CO2 + Acyl-carrier protein (R04968, EC 2.3.1.179). Catalysed by 3-oxoacyl-[acyl-carrier-protein] synthase II: fabF-2.
(26) 3-Oxohexadecanoyl-[acp] => (3R)-3-Hydroxypalmitoyl-[acyl-carrier protein]. (3R)-3-Hydroxypalmitoyl-[acyl-carrier protein] + NADP+ <=> 3-Oxohexadecanoyl-[acp] + NADPH + H+ (R04543, EC 1.1.1.100). Catalysed by 3-oxoacyl-[acyl-carrier protein] reductase: DSCA_04410, fabG_1, yxbG, DSCA_30390, fabG_2, DSCA_37810, DSCA_40580, DSCA_45910, fabG_3, fabG_4.
(27) (3R)-3-Hydroxypalmitoyl-[acyl-carrier protein] => trans-Hexadec-2-enoyl-[acp]. (3R)-3-Hydroxypalmitoyl-[acyl-carrier protein] <=> trans-Hexadec-2-enoyl-[acp] + H2O (R04544, EC 4.2.1.59). Catalysed by 3-hydroxyacyl-[acyl-carrier-protein] dehydratase: fabZ.
(28) trans-Hexadec-2-enoyl-[acp] => Hexadecanoyl-[acp]. Hexadecanoyl-[acp] + NAD+ <=> trans-Hexadec-2-enoyl-[acp] + NADH + H+ (R04969, EC 1.3.1.9). Catalysed by enoyl-[acyl-carrier protein] reductase II: DSCA_00210.

[beta-Oxidation (module M00087, complete in this genome)]
(1) Palmitoyl-CoA => trans-Hexadec-2-enoyl-CoA. Palmitoyl-CoA + FAD <=> trans-Hexadec-2-enoyl-CoA + FADH2 (R01279, EC 1.3.8.7). Catalysed by acyl-CoA dehydrogenase: DSCA_18160, caiA (DSCA_19250), DSCA_27980, DSCA_36910, DSCA_37200, DSCA_37380, DSCA_37440, DSCA_47970, DSCA_58830.
(2) trans-Hexadec-2-enoyl-CoA <=> (S)-3-Hydroxyhexadecanoyl-CoA. (S)-3-Hydroxyhexadecanoyl-CoA <=> trans-Hexadec-2-enoyl-CoA + H2O (R04738, EC 4.2.1.17). Catalysed by 3-hydroxyacyl-CoA dehydrogenase / enoyl-CoA hydratase / 3-hydroxybutyryl-CoA epimerase: DSCA_19760.
(3) (S)-3-Hydroxyhexadecanoyl-CoA <=> 3-Oxopalmitoyl-CoA. (S)-3-Hydroxyhexadecanoyl-CoA + NAD+ <=> 3-Oxopalmitoyl-CoA + NADH + H+ (R04737, EC 1.1.1.35). Catalysed by 3-hydroxyacyl-CoA dehydrogenase / enoyl-CoA hydratase / 3-hydroxybutyryl-CoA epimerase: DSCA_19760; 3-hydroxyacyl-CoA dehydrogenase: DSCA_44640.
(4) 3-Oxopalmitoyl-CoA <=> Tetradecanoyl-CoA + Acetyl-CoA. Tetradecanoyl-CoA + Acetyl-CoA <=> CoA + 3-Oxopalmitoyl-CoA (R03991, EC 2.3.1.16). Catalysed by acetyl-CoA acyltransferase: DSCA_13510, DSCA_44650.
(5) Tetradecanoyl-CoA => trans-Tetradec-2-enoyl-CoA. Tetradecanoyl-CoA + FAD <=> trans-Tetradec-2-enoyl-CoA + FADH2 (R03990, EC 1.3.8.7). Catalysed by acyl-CoA dehydrogenase: DSCA_18160, caiA, DSCA_27980, DSCA_36910, DSCA_37200, DSCA_37380, DSCA_37440, DSCA_47970, DSCA_58830.
(6) trans-Tetradec-2-enoyl-CoA <=> (S)-3-Hydroxytetradecanoyl-CoA. (S)-3-Hydroxytetradecanoyl-CoA <=> trans-Tetradec-2-enoyl-CoA + H2O (R04740, EC 4.2.1.17). Catalysed by 3-hydroxyacyl-CoA dehydrogenase / enoyl-CoA hydratase / 3-hydroxybutyryl-CoA epimerase: DSCA_19760.
(7) (S)-3-Hydroxytetradecanoyl-CoA <=> 3-Oxotetradecanoyl-CoA. (S)-3-Hydroxytetradecanoyl-CoA + NAD+ <=> 3-Oxotetradecanoyl-CoA + NADH (R04739, EC 1.1.1.35). Catalysed by 3-hydroxyacyl-CoA dehydrogenase / enoyl-CoA hydratase / 3-hydroxybutyryl-CoA epimerase: DSCA_19760; 3-hydroxyacyl-CoA dehydrogenase: DSCA_44640.
(8) 3-Oxotetradecanoyl-CoA <=> Lauroyl-CoA + Acetyl-CoA. Lauroyl-CoA + Acetyl-CoA <=> CoA + 3-Oxotetradecanoyl-CoA (R03858, EC 2.3.1.16). Catalysed by acetyl-CoA acyltransferase: DSCA_13510, DSCA_44650.
(9) Lauroyl-CoA => 2-trans-Dodecenoyl-CoA. Lauroyl-CoA + FAD <=> 2-trans-Dodecenoyl-CoA + FADH2 (R03857, EC 1.3.8.7). Catalysed by acyl-CoA dehydrogenase: DSCA_18160, caiA, DSCA_27980, DSCA_36910, DSCA_37200, DSCA_37380, DSCA_37440, DSCA_47970, DSCA_58830.
(10) 2-trans-Dodecenoyl-CoA <=> (S)-3-Hydroxydodecanoyl-CoA. (S)-3-Hydroxydodecanoyl-CoA <=> 2-trans-Dodecenoyl-CoA + H2O (R04170, EC 4.2.1.17). Catalysed by 3-hydroxyacyl-CoA dehydrogenase / enoyl-CoA hydratase / 3-hydroxybutyryl-CoA epimerase: DSCA_19760.
(11) (S)-3-Hydroxydodecanoyl-CoA <=> 3-Oxododecanoyl-CoA. (S)-3-Hydroxydodecanoyl-CoA + NAD+ <=> 3-Oxododecanoyl-CoA + NADH + H+ (R04741, EC 1.1.1.35). Catalysed by 3-hydroxyacyl-CoA dehydrogenase / enoyl-CoA hydratase / 3-hydroxybutyryl-CoA epimerase: DSCA_19760; 3-hydroxyacyl-CoA dehydrogenase: DSCA_44640.
(12) 3-Oxododecanoyl-CoA <=> Decanoyl-CoA + Acetyl-CoA. Decanoyl-CoA + Acetyl-CoA <=> CoA + 3-Oxododecanoyl-CoA (R04742, EC 2.3.1.16). Catalysed by acetyl-CoA acyltransferase: DSCA_13510, DSCA_44650.
(13) Decanoyl-CoA => trans-Dec-2-enoyl-CoA. Decanoyl-CoA + FAD <=> trans-Dec-2-enoyl-CoA + FADH2 (R04754, EC 1.3.8.7). Catalysed by acyl-CoA dehydrogenase: DSCA_18160, caiA, DSCA_27980, DSCA_36910, DSCA_37200, DSCA_37380, DSCA_37440, DSCA_47970, DSCA_58830.
(14) trans-Dec-2-enoyl-CoA <=> (S)-Hydroxydecanoyl-CoA. (S)-Hydroxydecanoyl-CoA <=> trans-Dec-2-enoyl-CoA + H2O (R04744, EC 4.2.1.17). Catalysed by 3-hydroxyacyl-CoA dehydrogenase / enoyl-CoA hydratase / 3-hydroxybutyryl-CoA epimerase: DSCA_19760.
(15) (S)-Hydroxydecanoyl-CoA <=> 3-Oxodecanoyl-CoA. (S)-Hydroxydecanoyl-CoA + NAD+ <=> 3-Oxodecanoyl-CoA + NADH + H+ (R04743, EC 1.1.1.35). Catalysed by 3-hydroxyacyl-CoA dehydrogenase: DSCA_44640.
(16) 3-Oxodecanoyl-CoA <=> Octanoyl-CoA + Acetyl-CoA. Octanoyl-CoA + Acetyl-CoA <=> CoA + 3-Oxodecanoyl-CoA (R03778, EC 2.3.1.16). Catalysed by acetyl-CoA acyltransferase: DSCA_13510, DSCA_44650.
(17) Octanoyl-CoA => trans-Oct-2-enoyl-CoA. Octanoyl-CoA + FAD <=> trans-Oct-2-enoyl-CoA + FADH2 (R03777, EC 1.3.8.7). Catalysed by acyl-CoA dehydrogenase: DSCA_18160, caiA, DSCA_27980, DSCA_36910, DSCA_37200, DSCA_37380, DSCA_37440, DSCA_47970, DSCA_58830.
(18) trans-Oct-2-enoyl-CoA <=> (S)-3-Hydroxyoctanoyl-CoA. (S)-3-Hydroxyoctanoyl-CoA <=> trans-Oct-2-enoyl-CoA + H2O (R04746, EC 4.2.1.17). Catalysed by 3-hydroxyacyl-CoA dehydrogenase / enoyl-CoA hydratase / 3-hydroxybutyryl-CoA epimerase: DSCA_19760.
(19) (S)-3-Hydroxyoctanoyl-CoA <=> 3-Oxooctanoyl-CoA. (S)-3-Hydroxyoctanoyl-CoA + NAD+ <=> 3-Oxooctanoyl-CoA + NADH + H+ (R04745, EC 1.1.1.35). Catalysed by 3-hydroxyacyl-CoA dehydrogenase / enoyl-CoA hydratase / 3-hydroxybutyryl-CoA epimerase: DSCA_19760; 3-hydroxyacyl-CoA dehydrogenase: DSCA_44640.
(20) 3-Oxooctanoyl-CoA <=> Hexanoyl-CoA + Acetyl-CoA. Hexanoyl-CoA + Acetyl-CoA <=> CoA + 3-Oxooctanoyl-CoA (R04747, EC 2.3.1.16). Catalysed by acetyl-CoA acyltransferase: DSCA_13510, DSCA_44650.
(21) Hexanoyl-CoA => trans-Hex-2-enoyl-CoA. Hexanoyl-CoA + FAD <=> trans-Hex-2-enoyl-CoA + FADH2 (R04751, EC 1.3.8.1, 1.3.8.7). Catalysed by butyryl-CoA dehydrogenase: DSCA_10220, DSCA_15010, DSCA_30380, bcd (DSCA_33670), DSCA_37760; acyl-CoA dehydrogenase: DSCA_18160, caiA, DSCA_27980, DSCA_36910, DSCA_37200, DSCA_37380, DSCA_37440, DSCA_47970, DSCA_58830.
(22) trans-Hex-2-enoyl-CoA <=> (S)-Hydroxyhexanoyl-CoA. (S)-Hydroxyhexanoyl-CoA <=> trans-Hex-2-enoyl-CoA + H2O (R04749, EC 4.2.1.17). Catalysed by 3-hydroxyacyl-CoA dehydrogenase / enoyl-CoA hydratase / 3-hydroxybutyryl-CoA epimerase: DSCA_19760.
(23) (S)-Hydroxyhexanoyl-CoA <=> 3-Oxohexanoyl-CoA. (S)-Hydroxyhexanoyl-CoA + NAD+ <=> 3-Oxohexanoyl-CoA + NADH + H+ (R04748, EC 1.1.1.35). Catalysed by 3-hydroxyacyl-CoA dehydrogenase / enoyl-CoA hydratase / 3-hydroxybutyryl-CoA epimerase: DSCA_19760; 3-hydroxyacyl-CoA dehydrogenase: DSCA_44640.
(24) 3-Oxohexanoyl-CoA <=> Butanoyl-CoA + Acetyl-CoA. Acetyl-CoA + Butanoyl-CoA <=> CoA + 3-Oxohexanoyl-CoA (R01177, EC 2.3.1.16, 2.3.1.9). Catalysed by acetyl-CoA C-acetyltransferase: DSCA_13380, DSCA_16250, DSCA_16260, DSCA_19450, DSCA_19750, DSCA_19820, DSCA_33640, DSCA_37220, DSCA_37470, DSCA_37560, DSCA_37850, thlA (DSCA_47870), DSCA_47930, DSCA_47940, DSCA_54230, DSCA_61990; acetyl-CoA acyltransferase: DSCA_13510, DSCA_44650.
(25) Butanoyl-CoA <=> Crotonoyl-CoA. Butanoyl-CoA + FAD <=> FADH2 + Crotonoyl-CoA (R01175, EC 1.3.8.1, 1.3.8.7). Catalysed by butyryl-CoA dehydrogenase: DSCA_10220, DSCA_15010, DSCA_30380, bcd, DSCA_37760; acyl-CoA dehydrogenase: DSCA_18160, caiA, DSCA_27980, DSCA_36910, DSCA_37200, DSCA_37380, DSCA_37440, DSCA_47970, DSCA_58830.
(26) Crotonoyl-CoA <=> (S)-3-Hydroxybutanoyl-CoA. (S)-3-Hydroxybutanoyl-CoA <=> Crotonoyl-CoA + H2O (R03026, EC 4.2.1.17). Catalysed by 3-hydroxyacyl-CoA dehydrogenase / enoyl-CoA hydratase / 3-hydroxybutyryl-CoA epimerase: DSCA_19760.
(27) (S)-3-Hydroxybutanoyl-CoA <=> Acetoacetyl-CoA. (S)-3-Hydroxybutanoyl-CoA + NAD+ <=> Acetoacetyl-CoA + NADH + H+ (R01975, EC 1.1.1.35). Catalysed by 3-hydroxyacyl-CoA dehydrogenase / enoyl-CoA hydratase / 3-hydroxybutyryl-CoA epimerase: DSCA_19760; 3-hydroxyacyl-CoA dehydrogenase: DSCA_44640.
(28) Acetoacetyl-CoA <=> Acetyl-CoA. 2 Acetyl-CoA <=> CoA + Acetoacetyl-CoA (R00238, EC 2.3.1.16, 2.3.1.9). Catalysed by acetyl-CoA C-acetyltransferase: DSCA_13380, DSCA_16250, DSCA_16260, DSCA_19450, DSCA_19750, DSCA_19820, DSCA_33640, DSCA_37220, DSCA_37470, DSCA_37560, DSCA_37850, thlA, DSCA_47930, DSCA_47940, DSCA_54230, DSCA_61990; acetyl-CoA acyltransferase: DSCA_13510, DSCA_44650.

[Fatty acid biosynthesis, initiation (module M00082, partly present)]
(1) Acetyl-CoA => Malonyl-CoA. ATP + Acetyl-CoA + HCO3- <=> ADP + Orthophosphate + Malonyl-CoA (R00742, EC 6.4.1.2). Catalysed by acetyl-CoA carboxylase, biotin carboxylase subunit: DSCA_36960, DSCA_37110.
(2) Malonyl-CoA => Malonyl-[acyl-carrier protein]. Malonyl-CoA + Acyl-carrier protein <=> CoA + Malonyl-[acyl-carrier protein] (R01626, EC 2.3.1.39). Catalysed by [acyl-carrier-protein] S-malonyltransferase: fabD (DSCA_39170).
(3) From the substrate of step 1: Acetyl-CoA => Acetyl-[acyl-carrier protein]. Reaction R01624.
(4) Acetyl-[acyl-carrier protein] + Malonyl-[acyl-carrier protein] => Acetoacetyl-[acp]. Reaction R04355 (fabF-2), as in step 1 of module M00083.
- Alternative to steps 3-4: Acetyl-CoA + Malonyl-[acyl-carrier protein] => Acetoacetyl-[acp]. Acetyl-CoA + Malonyl-[acyl-carrier protein] <=> Acetoacetyl-[acp] + CoA + CO2 (R10707, EC 2.3.1.180). Catalysed by 3-oxoacyl-[acyl-carrier-protein] synthase III: fabH (DSCA_00200), fabH2_1 (DSCA_08990), fabH1 (DSCA_22610), fabH2_2 (DSCA_27630).

[Further reactions]
- Hexadecanoic acid => Palmitoyl-CoA. ATP + Hexadecanoic acid + CoA <=> AMP + Palmitoyl-CoA + Diphosphate (R01280, EC 6.2.1.3). Catalysed by long-chain-fatty-acid---CoA ligase: DSCA_12380, lcfB (DSCA_13500), DSCA_16230, DSCA_24910, DSCA_25690, DSCA_31350, DSCA_36460, DSCA_36760, DSCA_36880, DSCA_36900, DSCA_37070, DSCA_44910, DSCA_45740, DSCA_47950, DSCA_51930.
- Hexadecanoyl-[acp] => 3-Oxostearoyl-[acp]. Hexadecanoyl-[acp] + Malonyl-[acyl-carrier protein] <=> 3-Oxostearoyl-[acp] + Acyl-carrier protein + CO2 (R07762, EC 2.3.1.179). Catalysed by 3-oxoacyl-[acyl-carrier-protein] synthase II: fabF-2.
- 3-Oxostearoyl-[acp] => (3R)-3-Hydroxyoctadecanoyl-[acyl-carrier protein]. 3-Oxostearoyl-[acp] + NADPH + H+ <=> (3R)-3-Hydroxyoctadecanoyl-[acyl-carrier protein] + NADP+ (R07763, EC 1.1.1.100). Catalysed by 3-oxoacyl-[acyl-carrier protein] reductase: DSCA_04410, fabG_1, yxbG, DSCA_30390, fabG_2, DSCA_37810, DSCA_40580, DSCA_45910, fabG_3, fabG_4.
- (3R)-3-Hydroxyoctadecanoyl-[acyl-carrier protein] => (2E)-Octadecenoyl-[acp]. (3R)-3-Hydroxyoctadecanoyl-[acyl-carrier protein] <=> (2E)-Octadecenoyl-[acp] + H2O (R07764, EC 2.3.1.-, 4.2.1.-). Catalysed by 3-hydroxyacyl-[acyl-carrier-protein] dehydratase: fabZ.
- (2E)-Octadecenoyl-[acp] => Octadecanoyl-[acyl-carrier protein]. (2E)-Octadecenoyl-[acp] + NADH + H+ <=> Octadecanoyl-[acyl-carrier protein] + NAD+ (R07765, EC 1.3.1.9). Catalysed by enoyl-[acyl-carrier protein] reductase II: DSCA_00210.
- Links Stearoyl-CoA and Oleoyl-CoA. Stearoyl-CoA + 2 Ferrocytochrome b5 + Oxygen + 2 H+ <=> Oleoyl-CoA + 2 Ferricytochrome b5 + 2 H2O (R02222, EC 1.14.19.1). Catalysed by stearoyl-CoA desaturase (Delta-9 desaturase): desC (DSCA_59640).

[Modules complete in this genome]
- beta-Oxidation, acyl-CoA synthesis (M00086)
- Fatty acid biosynthesis, elongation (M00083)
- beta-Oxidation (M00087)
